Cardiolipin Biosynthesis CL(22:5(7Z,10Z,13Z,16Z,19Z)/18:1(9Z)/20:3(11Z,14Z,17Z)/18:0) (SMP0322240)

Organism: Mus musculus
Category: Metabolite Pathway / Metabolic

Description:
Cardiolipin (CL) is an important component of the inner mitochondrial membrane where it constitutes about 20% of the total lipid composition. It is essential for the optimal function of numerous enzymes that are involved in mitochondrial energy metabolism (Wikipedia). Cardiolipin biosynthesis occurs mainly in the mitochondria, but there also exists an alternative synthesis route for CDP-diacylglycerol that takes place in the endoplasmic reticulum. This second route may supplement this pathway. All membrane-localized enzymes are coloured dark green in the image. First, dihydroxyacetone phosphate (or glycerone phosphate) from glycolysis is used by the cytosolic enzyme glycerol-3-phosphate dehydrogenase [NAD(+)] to synthesize sn-glycerol 3-phosphate. Second, the mitochondrial outer membrane enzyme glycerol-3-phosphate acyltransferase esterifies an acyl-group to the sn-1 position of sn-glycerol 3-phosphate to form 1-acyl-sn-glycerol 3-phosphate (lysophosphatidic acid or LPA). Third, the enzyme 1-acyl-sn-glycerol-3-phosphate acyltransferase converts LPA into phosphatidic acid (PA or 1,2-diacyl-sn-glycerol 3-phosphate) by esterifying an acyl-group to the sn-2 position of the glycerol backbone. PA is then transferred to the inner mitochondrial membrane to continue cardiolipin synthesis. Fourth, magnesium-dependent phosphatidate cytidylyltransferase catalyzes the conversion of PA into CDP-diacylglycerol. Fifth, CDP-diacylglycerol--glycerol-3-phosphate 3-phosphatidyltransferase synthesizes phosphatidylglycerophosphate (PGP). Sixth, phosphatidylglycerophosphatase and protein-tyrosine phosphatase dephosphorylates PGP to form phosphatidylglycerol (PG). Last, cardiolipin synthase catalyzes the synthesis of cardiolipin by transferring a phosphatidyl group from a second CDP-diacylglycerol to PG. It requires a divalent metal cation cofactor.

References:
PMID 3027100, PMID 3755721, PMID 3015943, PMID 1721057, PMID 16682971, PMID 16141072